The Consensus Genome-Scale Metabolic Model of Yeast (nsdeshmukh306-ai/cncm-i745-digital-twin): SLIME reaction (part 1 of 2)
Organism: Saccharomyces cerevisiae S288C
188 reactions.

1. inositol-P-ceramide B' (C24) [Golgi] SLIME rxn (r_1449)
   inositol-P-ceramide B' (C24) [Golgi] -> 0.910264 inositol-P-ceramide backbone [Golgi] + 0.284483 C18:0 chain [cytoplasm] + 0.368644 C24:0 chain [cytoplasm]
   Note: pseudo-reaction part of the SLIMEr formalism (PR #112); units in mg/gDWh

2. lipid chain pseudoreaction (r_4065)
   0.00808584 C16:0 chain + 0.0237302 C16:1 chain + 0.00226632 C18:0 chain + 0.00870664 C18:1 chain -> lipid chain  (cytoplasm)
   Note: pseudo-reaction part of the SLIMEr formalism (PR #112); units in mg/gDWh

3. inositol-P-ceramide B' (C26) [Golgi] SLIME rxn (r_1450)
   inositol-P-ceramide B' (C26) [Golgi] -> 0.938317 inositol-P-ceramide backbone [Golgi] + 0.284483 C18:0 chain [cytoplasm] + 0.396698 C26:0 chain [cytoplasm]
   Note: pseudo-reaction part of the SLIMEr formalism (PR #112); units in mg/gDWh

4. inositol-P-ceramide C (C24) [Golgi] SLIME rxn (r_1451)
   inositol-P-ceramide C (C24) [Golgi] -> 0.926263 inositol-P-ceramide backbone [Golgi] + 0.284483 C18:0 chain [cytoplasm] + 0.368644 C24:0 chain [cytoplasm]
   Note: pseudo-reaction part of the SLIMEr formalism (PR #112); units in mg/gDWh

5. inositol-P-ceramide C (C26) [Golgi] SLIME rxn (r_1452)
   inositol-P-ceramide C (C26) [Golgi] -> 0.954317 inositol-P-ceramide backbone [Golgi] + 0.284483 C18:0 chain [cytoplasm] + 0.396698 C26:0 chain [cytoplasm]
   Note: pseudo-reaction part of the SLIMEr formalism (PR #112); units in mg/gDWh

6. inositol-P-ceramide A (C24) [Golgi] SLIME rxn (r_1453)
   inositol-P-ceramide A (C24) [Golgi] -> 0.894264 inositol-P-ceramide backbone [Golgi] + 0.284483 C18:0 chain [cytoplasm] + 0.368644 C24:0 chain [cytoplasm]
   Note: pseudo-reaction part of the SLIMEr formalism (PR #112); units in mg/gDWh

7. inositol-P-ceramide A (C26) [Golgi] SLIME rxn (r_1454)
   inositol-P-ceramide A (C26) [Golgi] -> 0.922318 inositol-P-ceramide backbone [Golgi] + 0.284483 C18:0 chain [cytoplasm] + 0.396698 C26:0 chain [cytoplasm]
   Note: pseudo-reaction part of the SLIMEr formalism (PR #112); units in mg/gDWh

8. inositol-P-ceramide B (C24) [Golgi] SLIME rxn (r_1455)
   inositol-P-ceramide B (C24) [Golgi] -> 0.910264 inositol-P-ceramide backbone [Golgi] + 0.284483 C18:0 chain [cytoplasm] + 0.368644 C24:0 chain [cytoplasm]
   Note: pseudo-reaction part of the SLIMEr formalism (PR #112); units in mg/gDWh

9. inositol-P-ceramide B (C26) [Golgi] SLIME rxn (r_1456)
   inositol-P-ceramide B (C26) [Golgi] -> 0.938317 inositol-P-ceramide backbone [Golgi] + 0.284483 C18:0 chain [cytoplasm] + 0.396698 C26:0 chain [cytoplasm]
   Note: pseudo-reaction part of the SLIMEr formalism (PR #112); units in mg/gDWh

10. inositol-P-ceramide D (C24) [Golgi] SLIME rxn (r_1457)
   inositol-P-ceramide D (C24) [Golgi] -> 0.942262 inositol-P-ceramide backbone [Golgi] + 0.284483 C18:0 chain [cytoplasm] + 0.368644 C24:0 chain [cytoplasm]
   Note: pseudo-reaction part of the SLIMEr formalism (PR #112); units in mg/gDWh

11. inositol-P-ceramide D (C26) [Golgi] SLIME rxn (r_1458)
   inositol-P-ceramide D (C26) [Golgi] -> 0.970316 inositol-P-ceramide backbone [Golgi] + 0.284483 C18:0 chain [cytoplasm] + 0.396698 C26:0 chain [cytoplasm]
   Note: pseudo-reaction part of the SLIMEr formalism (PR #112); units in mg/gDWh

12. inositol phosphomannosylinositol phosphoceramide A (C24) [Golgi] SLIME rxn (r_1479)
   inositol phosphomannosylinositol phosphoceramide A (C24) [Golgi] -> 1.29853 inositol phosphomannosylinositol phosphoceramide backbone [Golgi] + 0.284483 C18:0 chain [cytoplasm] + 0.368644 C24:0 chain [cytoplasm]
   Note: pseudo-reaction part of the SLIMEr formalism (PR #112); units in mg/gDWh

13. inositol phosphomannosylinositol phosphoceramide A (C26) [Golgi] SLIME rxn (r_1480)
   inositol phosphomannosylinositol phosphoceramide A (C26) [Golgi] -> 1.32658 inositol phosphomannosylinositol phosphoceramide backbone [Golgi] + 0.284483 C18:0 chain [cytoplasm] + 0.396698 C26:0 chain [cytoplasm]
   Note: pseudo-reaction part of the SLIMEr formalism (PR #112); units in mg/gDWh

14. inositol phosphomannosylinositol phosphoceramide B' (C24) [Golgi] SLIME rxn (r_1481)
   inositol phosphomannosylinositol phosphoceramide B' (C24) [Golgi] -> 1.31453 inositol phosphomannosylinositol phosphoceramide backbone [Golgi] + 0.284483 C18:0 chain [cytoplasm] + 0.368644 C24:0 chain [cytoplasm]
   Note: pseudo-reaction part of the SLIMEr formalism (PR #112); units in mg/gDWh

15. inositol phosphomannosylinositol phosphoceramide B' (C26) [Golgi] SLIME rxn (r_1482)
   inositol phosphomannosylinositol phosphoceramide B' (C26) [Golgi] -> 1.34258 inositol phosphomannosylinositol phosphoceramide backbone [Golgi] + 0.284483 C18:0 chain [cytoplasm] + 0.396698 C26:0 chain [cytoplasm]
   Note: pseudo-reaction part of the SLIMEr formalism (PR #112); units in mg/gDWh

16. inositol phosphomannosylinositol phosphoceramide B (C24) [Golgi] SLIME rxn (r_1483)
   inositol phosphomannosylinositol phosphoceramide B (C24) [Golgi] -> 1.31453 inositol phosphomannosylinositol phosphoceramide backbone [Golgi] + 0.284483 C18:0 chain [cytoplasm] + 0.368644 C24:0 chain [cytoplasm]
   Note: pseudo-reaction part of the SLIMEr formalism (PR #112); units in mg/gDWh

17. inositol phosphomannosylinositol phosphoceramide B (C26) [Golgi] SLIME rxn (r_1484)
   inositol phosphomannosylinositol phosphoceramide B (C26) [Golgi] -> 1.34258 inositol phosphomannosylinositol phosphoceramide backbone [Golgi] + 0.284483 C18:0 chain [cytoplasm] + 0.396698 C26:0 chain [cytoplasm]
   Note: pseudo-reaction part of the SLIMEr formalism (PR #112); units in mg/gDWh

18. inositol phosphomannosylinositol phosphoceramide C (C24) [Golgi] SLIME rxn (r_1485)
   inositol phosphomannosylinositol phosphoceramide C (C24) [Golgi] -> 1.33053 inositol phosphomannosylinositol phosphoceramide backbone [Golgi] + 0.284483 C18:0 chain [cytoplasm] + 0.368644 C24:0 chain [cytoplasm]
   Note: pseudo-reaction part of the SLIMEr formalism (PR #112); units in mg/gDWh

19. inositol phosphomannosylinositol phosphoceramide C (C26) [Golgi] SLIME rxn (r_1486)
   inositol phosphomannosylinositol phosphoceramide C (C26) [Golgi] -> 1.35858 inositol phosphomannosylinositol phosphoceramide backbone [Golgi] + 0.284483 C18:0 chain [cytoplasm] + 0.396698 C26:0 chain [cytoplasm]
   Note: pseudo-reaction part of the SLIMEr formalism (PR #112); units in mg/gDWh

20. inositol phosphomannosylinositol phosphoceramide D (C24) [Golgi] SLIME rxn (r_1487)
   inositol phosphomannosylinositol phosphoceramide D (C24) [Golgi] -> 1.34653 inositol phosphomannosylinositol phosphoceramide backbone [Golgi] + 0.284483 C18:0 chain [cytoplasm] + 0.368644 C24:0 chain [cytoplasm]
   Note: pseudo-reaction part of the SLIMEr formalism (PR #112); units in mg/gDWh

21. inositol phosphomannosylinositol phosphoceramide D (C26) [Golgi] SLIME rxn (r_1488)
   inositol phosphomannosylinositol phosphoceramide D (C26) [Golgi] -> 1.37458 inositol phosphomannosylinositol phosphoceramide backbone [Golgi] + 0.284483 C18:0 chain [cytoplasm] + 0.396698 C26:0 chain [cytoplasm]
   Note: pseudo-reaction part of the SLIMEr formalism (PR #112); units in mg/gDWh

22. mannosylinositol phosphorylceramide B' (C24) [Golgi] SLIME rxn (r_1509)
   mannosylinositol phosphorylceramide B' (C24) [Golgi] -> 1.07241 mannosylinositol phosphorylceramide backbone [Golgi] + 0.284483 C18:0 chain [cytoplasm] + 0.368644 C24:0 chain [cytoplasm]
   Note: pseudo-reaction part of the SLIMEr formalism (PR #112); units in mg/gDWh

23. mannosylinositol phosphorylceramide B' (C26) [Golgi] SLIME rxn (r_1510)
   mannosylinositol phosphorylceramide B' (C26) [Golgi] -> 1.10046 mannosylinositol phosphorylceramide backbone [Golgi] + 0.284483 C18:0 chain [cytoplasm] + 0.396698 C26:0 chain [cytoplasm]
   Note: pseudo-reaction part of the SLIMEr formalism (PR #112); units in mg/gDWh

24. mannosylinositol phosphorylceramide C (C24) [Golgi] SLIME rxn (r_1511)
   mannosylinositol phosphorylceramide C (C24) [Golgi] -> 1.08841 mannosylinositol phosphorylceramide backbone [Golgi] + 0.284483 C18:0 chain [cytoplasm] + 0.368644 C24:0 chain [cytoplasm]
   Note: pseudo-reaction part of the SLIMEr formalism (PR #112); units in mg/gDWh

25. mannosylinositol phosphorylceramide C (C26) [Golgi] SLIME rxn (r_1512)
   mannosylinositol phosphorylceramide C (C26) [Golgi] -> 1.11646 mannosylinositol phosphorylceramide backbone [Golgi] + 0.284483 C18:0 chain [cytoplasm] + 0.396698 C26:0 chain [cytoplasm]
   Note: pseudo-reaction part of the SLIMEr formalism (PR #112); units in mg/gDWh

26. mannosylinositol phosphorylceramide A (C24) [Golgi] SLIME rxn (r_1513)
   mannosylinositol phosphorylceramide A (C24) [Golgi] -> 1.05641 mannosylinositol phosphorylceramide backbone [Golgi] + 0.284483 C18:0 chain [cytoplasm] + 0.368644 C24:0 chain [cytoplasm]
   Note: pseudo-reaction part of the SLIMEr formalism (PR #112); units in mg/gDWh

27. mannosylinositol phosphorylceramide A (C26) [Golgi] SLIME rxn (r_1514)
   mannosylinositol phosphorylceramide A (C26) [Golgi] -> 1.08446 mannosylinositol phosphorylceramide backbone [Golgi] + 0.284483 C18:0 chain [cytoplasm] + 0.396698 C26:0 chain [cytoplasm]
   Note: pseudo-reaction part of the SLIMEr formalism (PR #112); units in mg/gDWh

28. mannosylinositol phosphorylceramide B (C24) [Golgi] SLIME rxn (r_1515)
   mannosylinositol phosphorylceramide B (C24) [Golgi] -> 1.07241 mannosylinositol phosphorylceramide backbone [Golgi] + 0.284483 C18:0 chain [cytoplasm] + 0.368644 C24:0 chain [cytoplasm]
   Note: pseudo-reaction part of the SLIMEr formalism (PR #112); units in mg/gDWh

29. mannosylinositol phosphorylceramide B (C26) [Golgi] SLIME rxn (r_1516)
   mannosylinositol phosphorylceramide B (C26) [Golgi] -> 1.10046 mannosylinositol phosphorylceramide backbone [Golgi] + 0.284483 C18:0 chain [cytoplasm] + 0.396698 C26:0 chain [cytoplasm]
   Note: pseudo-reaction part of the SLIMEr formalism (PR #112); units in mg/gDWh

30. mannosylinositol phosphorylceramide D (C24) [Golgi] SLIME rxn (r_1517)
   mannosylinositol phosphorylceramide D (C24) [Golgi] -> 1.1044 mannosylinositol phosphorylceramide backbone [Golgi] + 0.284483 C18:0 chain [cytoplasm] + 0.368644 C24:0 chain [cytoplasm]
   Note: pseudo-reaction part of the SLIMEr formalism (PR #112); units in mg/gDWh

31. mannosylinositol phosphorylceramide D (C26) [Golgi] SLIME rxn (r_1518)
   mannosylinositol phosphorylceramide D (C26) [Golgi] -> 1.13246 mannosylinositol phosphorylceramide backbone [Golgi] + 0.284483 C18:0 chain [cytoplasm] + 0.396698 C26:0 chain [cytoplasm]
   Note: pseudo-reaction part of the SLIMEr formalism (PR #112); units in mg/gDWh

32. 1-phosphatidyl-1D-myo-inositol (1-16:0, 2-16:1) [cytoplasm] SLIME rxn (r_3963)
   1-phosphatidyl-1D-myo-inositol (1-16:0, 2-16:1) -> 0.809028 1-phosphatidyl-1D-myo-inositol backbone + 0.256429 C16:0 chain + 0.254413 C16:1 chain  (cytoplasm)
   Note: pseudo-reaction part of the SLIMEr formalism (PR #112); units in mg/gDWh

33. lipid backbone pseudoreaction (r_4063)
   0.0069103 1-phosphatidyl-1D-myo-inositol backbone + 0.0265829 ergosterol + 0.0068058 ergosterol ester backbone + 0.0014801 fatty acid backbone + 0.0059508 phosphatidyl-L-serine backbone + 0.025783 phosphatidylcholine backbone + 0.0069293 phosphatidylethanolamine backbone + 0.0068571 triglyceride backbone -> lipid backbone  (cytoplasm)
   Note: pseudo-reaction part of the SLIMEr formalism (PR #112); units in mg/gDWh

34. 1-phosphatidyl-1D-myo-inositol (1-16:1, 2-16:1) [cytoplasm] SLIME rxn (r_3964)
   1-phosphatidyl-1D-myo-inositol (1-16:1, 2-16:1) -> 0.807012 1-phosphatidyl-1D-myo-inositol backbone + 0.508826 C16:1 chain  (cytoplasm)
   Note: pseudo-reaction part of the SLIMEr formalism (PR #112); units in mg/gDWh

35. 1-phosphatidyl-1D-myo-inositol (1-18:0, 2-16:1) [cytoplasm] SLIME rxn (r_3965)
   1-phosphatidyl-1D-myo-inositol (1-18:0, 2-16:1) -> 0.837082 1-phosphatidyl-1D-myo-inositol backbone + 0.254413 C16:1 chain + 0.284483 C18:0 chain  (cytoplasm)
   Note: pseudo-reaction part of the SLIMEr formalism (PR #112); units in mg/gDWh

36. 1-phosphatidyl-1D-myo-inositol (1-18:1, 2-16:1) [cytoplasm] SLIME rxn (r_3966)
   1-phosphatidyl-1D-myo-inositol (1-18:1, 2-16:1) -> 0.835066 1-phosphatidyl-1D-myo-inositol backbone + 0.254413 C16:1 chain + 0.282467 C18:1 chain  (cytoplasm)
   Note: pseudo-reaction part of the SLIMEr formalism (PR #112); units in mg/gDWh

37. 1-phosphatidyl-1D-myo-inositol (1-16:0, 2-18:1) [cytoplasm] SLIME rxn (r_3967)
   1-phosphatidyl-1D-myo-inositol (1-16:0, 2-18:1) -> 0.837082 1-phosphatidyl-1D-myo-inositol backbone + 0.256429 C16:0 chain + 0.282467 C18:1 chain  (cytoplasm)
   Note: pseudo-reaction part of the SLIMEr formalism (PR #112); units in mg/gDWh

38. 1-phosphatidyl-1D-myo-inositol (1-16:1, 2-18:1) [cytoplasm] SLIME rxn (r_3968)
   1-phosphatidyl-1D-myo-inositol (1-16:1, 2-18:1) -> 0.835066 1-phosphatidyl-1D-myo-inositol backbone + 0.254413 C16:1 chain + 0.282467 C18:1 chain  (cytoplasm)
   Note: pseudo-reaction part of the SLIMEr formalism (PR #112); units in mg/gDWh

39. 1-phosphatidyl-1D-myo-inositol (1-18:0, 2-18:1) [cytoplasm] SLIME rxn (r_3969)
   1-phosphatidyl-1D-myo-inositol (1-18:0, 2-18:1) -> 0.865136 1-phosphatidyl-1D-myo-inositol backbone + 0.284483 C18:0 chain + 0.282467 C18:1 chain  (cytoplasm)
   Note: pseudo-reaction part of the SLIMEr formalism (PR #112); units in mg/gDWh

40. 1-phosphatidyl-1D-myo-inositol (1-18:1, 2-18:1) [cytoplasm] SLIME rxn (r_3970)
   1-phosphatidyl-1D-myo-inositol (1-18:1, 2-18:1) -> 0.86312 1-phosphatidyl-1D-myo-inositol backbone + 0.564934 C18:1 chain  (cytoplasm)
   Note: pseudo-reaction part of the SLIMEr formalism (PR #112); units in mg/gDWh

41. ergosteryl palmitoleate [endoplasmic reticulum membrane] SLIME rxn (r_3971)
   ergosteryl palmitoleate [endoplasmic reticulum membrane] -> 0.633054 ergosterol ester backbone [endoplasmic reticulum membrane] + 0.254413 C16:1 chain [cytoplasm]
   Note: pseudo-reaction part of the SLIMEr formalism (PR #112); units in mg/gDWh

42. ergosteryl oleate [endoplasmic reticulum membrane] SLIME rxn (r_3972)
   ergosteryl oleate [endoplasmic reticulum membrane] -> 0.661108 ergosterol ester backbone [endoplasmic reticulum membrane] + 0.282467 C18:1 chain [cytoplasm]
   Note: pseudo-reaction part of the SLIMEr formalism (PR #112); units in mg/gDWh

43. palmitate [cytoplasm] SLIME rxn (r_3975)
   H+ + palmitate -> 0.255421 fatty acid backbone + 0.256429 C16:0 chain  (cytoplasm)
   Note: pseudo-reaction part of the SLIMEr formalism (PR #112); units in mg/gDWh

44. palmitoleate [cytoplasm] SLIME rxn (r_3976)
   H+ + palmitoleate -> 0.253405 fatty acid backbone + 0.254413 C16:1 chain  (cytoplasm)
   Note: pseudo-reaction part of the SLIMEr formalism (PR #112); units in mg/gDWh

45. stearate [cytoplasm] SLIME rxn (r_3977)
   H+ + stearate -> 0.283475 fatty acid backbone + 0.284483 C18:0 chain  (cytoplasm)
   Note: pseudo-reaction part of the SLIMEr formalism (PR #112); units in mg/gDWh

46. oleate [cytoplasm] SLIME rxn (r_3978)
   H+ + oleate -> 0.281459 fatty acid backbone + 0.282467 C18:1 chain  (cytoplasm)
   Note: pseudo-reaction part of the SLIMEr formalism (PR #112); units in mg/gDWh

47. phosphatidyl-L-serine (1-16:0, 2-16:1) [endoplasmic reticulum membrane] SLIME rxn (r_3979)
   phosphatidyl-L-serine (1-16:0, 2-16:1) [endoplasmic reticulum membrane] -> 0.733964 phosphatidyl-L-serine backbone [endoplasmic reticulum membrane] + 0.256429 C16:0 chain [cytoplasm] + 0.254413 C16:1 chain [cytoplasm]
   Note: pseudo-reaction part of the SLIMEr formalism (PR #112); units in mg/gDWh

48. phosphatidyl-L-serine (1-16:1, 2-16:1) [endoplasmic reticulum membrane] SLIME rxn (r_3980)
   phosphatidyl-L-serine (1-16:1, 2-16:1) [endoplasmic reticulum membrane] -> 0.731948 phosphatidyl-L-serine backbone [endoplasmic reticulum membrane] + 0.508826 C16:1 chain [cytoplasm]
   Note: pseudo-reaction part of the SLIMEr formalism (PR #112); units in mg/gDWh

49. phosphatidyl-L-serine (1-18:0, 2-16:1) [endoplasmic reticulum membrane] SLIME rxn (r_3981)
   phosphatidyl-L-serine (1-18:0, 2-16:1) [endoplasmic reticulum membrane] -> 0.762018 phosphatidyl-L-serine backbone [endoplasmic reticulum membrane] + 0.254413 C16:1 chain [cytoplasm] + 0.284483 C18:0 chain [cytoplasm]
   Note: pseudo-reaction part of the SLIMEr formalism (PR #112); units in mg/gDWh

50. phosphatidyl-L-serine (1-18:1, 2-16:1) [endoplasmic reticulum membrane] SLIME rxn (r_3982)
   phosphatidyl-L-serine (1-18:1, 2-16:1) [endoplasmic reticulum membrane] -> 0.760002 phosphatidyl-L-serine backbone [endoplasmic reticulum membrane] + 0.254413 C16:1 chain [cytoplasm] + 0.282467 C18:1 chain [cytoplasm]
   Note: pseudo-reaction part of the SLIMEr formalism (PR #112); units in mg/gDWh

51. phosphatidyl-L-serine (1-16:0, 2-18:1) [endoplasmic reticulum membrane] SLIME rxn (r_3983)
   phosphatidyl-L-serine (1-16:0, 2-18:1) [endoplasmic reticulum membrane] -> 0.762018 phosphatidyl-L-serine backbone [endoplasmic reticulum membrane] + 0.256429 C16:0 chain [cytoplasm] + 0.282467 C18:1 chain [cytoplasm]
   Note: pseudo-reaction part of the SLIMEr formalism (PR #112); units in mg/gDWh

52. phosphatidyl-L-serine (1-16:1, 2-18:1) [endoplasmic reticulum membrane] SLIME rxn (r_3984)
   phosphatidyl-L-serine (1-16:1, 2-18:1) [endoplasmic reticulum membrane] -> 0.760002 phosphatidyl-L-serine backbone [endoplasmic reticulum membrane] + 0.254413 C16:1 chain [cytoplasm] + 0.282467 C18:1 chain [cytoplasm]
   Note: pseudo-reaction part of the SLIMEr formalism (PR #112); units in mg/gDWh

53. phosphatidyl-L-serine (1-18:0, 2-18:1) [endoplasmic reticulum membrane] SLIME rxn (r_3985)
   phosphatidyl-L-serine (1-18:0, 2-18:1) [endoplasmic reticulum membrane] -> 0.790072 phosphatidyl-L-serine backbone [endoplasmic reticulum membrane] + 0.284483 C18:0 chain [cytoplasm] + 0.282467 C18:1 chain [cytoplasm]
   Note: pseudo-reaction part of the SLIMEr formalism (PR #112); units in mg/gDWh

54. phosphatidyl-L-serine (1-18:1, 2-18:1) [endoplasmic reticulum membrane] SLIME rxn (r_3986)
   phosphatidyl-L-serine (1-18:1, 2-18:1) [endoplasmic reticulum membrane] -> 0.788056 phosphatidyl-L-serine backbone [endoplasmic reticulum membrane] + 0.564934 C18:1 chain [cytoplasm]
   Note: pseudo-reaction part of the SLIMEr formalism (PR #112); units in mg/gDWh

55. phosphatidylcholine (1-16:0, 2-16:1) [endoplasmic reticulum membrane] SLIME rxn (r_3988)
   phosphatidylcholine (1-16:0, 2-16:1) [endoplasmic reticulum membrane] -> 0.732035 phosphatidylcholine backbone [endoplasmic reticulum membrane] + 0.256429 C16:0 chain [cytoplasm] + 0.254413 C16:1 chain [cytoplasm]
   Note: pseudo-reaction part of the SLIMEr formalism (PR #112); units in mg/gDWh

56. phosphatidylcholine (1-16:1, 2-16:1) [endoplasmic reticulum membrane] SLIME rxn (r_3989)
   phosphatidylcholine (1-16:1, 2-16:1) [endoplasmic reticulum membrane] -> 0.730019 phosphatidylcholine backbone [endoplasmic reticulum membrane] + 0.508826 C16:1 chain [cytoplasm]
   Note: pseudo-reaction part of the SLIMEr formalism (PR #112); units in mg/gDWh

57. phosphatidylcholine (1-18:0, 2-16:1) [endoplasmic reticulum membrane] SLIME rxn (r_3990)
   phosphatidylcholine (1-18:0, 2-16:1) [endoplasmic reticulum membrane] -> 0.744089 phosphatidylcholine backbone [endoplasmic reticulum membrane] + 0.254413 C16:1 chain [cytoplasm] + 0.284483 C18:0 chain [cytoplasm]
   Note: pseudo-reaction part of the SLIMEr formalism (PR #112); units in mg/gDWh

58. phosphatidylcholine (1-18:1, 2-16:1) [endoplasmic reticulum membrane] SLIME rxn (r_3991)
   phosphatidylcholine (1-18:1, 2-16:1) [endoplasmic reticulum membrane] -> 0.742074 phosphatidylcholine backbone [endoplasmic reticulum membrane] + 0.254413 C16:1 chain [cytoplasm] + 0.282467 C18:1 chain [cytoplasm]
   Note: pseudo-reaction part of the SLIMEr formalism (PR #112); units in mg/gDWh

59. phosphatidylcholine (1-16:0, 2-18:1) [endoplasmic reticulum membrane] SLIME rxn (r_3992)
   phosphatidylcholine (1-16:0, 2-18:1) [endoplasmic reticulum membrane] -> 0.760089 phosphatidylcholine backbone [endoplasmic reticulum membrane] + 0.256429 C16:0 chain [cytoplasm] + 0.282467 C18:1 chain [cytoplasm]
   Note: pseudo-reaction part of the SLIMEr formalism (PR #112); units in mg/gDWh

60. phosphatidylcholine (1-16:1, 2-18:1) [endoplasmic reticulum membrane] SLIME rxn (r_3993)
   phosphatidylcholine (1-16:1, 2-18:1) [endoplasmic reticulum membrane] -> 0.758073 phosphatidylcholine backbone [endoplasmic reticulum membrane] + 0.254413 C16:1 chain [cytoplasm] + 0.282467 C18:1 chain [cytoplasm]
   Note: pseudo-reaction part of the SLIMEr formalism (PR #112); units in mg/gDWh

61. phosphatidylcholine (1-18:0, 2-18:1) [endoplasmic reticulum membrane] SLIME rxn (r_3994)
   phosphatidylcholine (1-18:0, 2-18:1) [endoplasmic reticulum membrane] -> 0.772143 phosphatidylcholine backbone [endoplasmic reticulum membrane] + 0.284483 C18:0 chain [cytoplasm] + 0.282467 C18:1 chain [cytoplasm]
   Note: pseudo-reaction part of the SLIMEr formalism (PR #112); units in mg/gDWh

62. phosphatidylcholine (1-18:1, 2-18:1) [endoplasmic reticulum membrane] SLIME rxn (r_3995)
   phosphatidylcholine (1-18:1, 2-18:1) [endoplasmic reticulum membrane] -> 0.770127 phosphatidylcholine backbone [endoplasmic reticulum membrane] + 0.564934 C18:1 chain [cytoplasm]
   Note: pseudo-reaction part of the SLIMEr formalism (PR #112); units in mg/gDWh

63. phosphatidylethanolamine (1-16:0, 2-16:1) [endoplasmic reticulum membrane] SLIME rxn (r_3997)
   phosphatidylethanolamine (1-16:0, 2-16:1) [endoplasmic reticulum membrane] -> 0.689954 phosphatidylethanolamine backbone [endoplasmic reticulum membrane] + 0.256429 C16:0 chain [cytoplasm] + 0.254413 C16:1 chain [cytoplasm]
   Note: pseudo-reaction part of the SLIMEr formalism (PR #112); units in mg/gDWh

64. phosphatidylethanolamine (1-16:1, 2-16:1) [endoplasmic reticulum membrane] SLIME rxn (r_3998)
   phosphatidylethanolamine (1-16:1, 2-16:1) [endoplasmic reticulum membrane] -> 0.687939 phosphatidylethanolamine backbone [endoplasmic reticulum membrane] + 0.508826 C16:1 chain [cytoplasm]
   Note: pseudo-reaction part of the SLIMEr formalism (PR #112); units in mg/gDWh

65. phosphatidylethanolamine (1-18:0, 2-16:1) [endoplasmic reticulum membrane] SLIME rxn (r_3999)
   phosphatidylethanolamine (1-18:0, 2-16:1) [endoplasmic reticulum membrane] -> 0.718008 phosphatidylethanolamine backbone [endoplasmic reticulum membrane] + 0.254413 C16:1 chain [cytoplasm] + 0.284483 C18:0 chain [cytoplasm]
   Note: pseudo-reaction part of the SLIMEr formalism (PR #112); units in mg/gDWh

66. phosphatidylethanolamine (1-18:1, 2-16:1) [endoplasmic reticulum membrane] SLIME rxn (r_4000)
   phosphatidylethanolamine (1-18:1, 2-16:1) [endoplasmic reticulum membrane] -> 0.715992 phosphatidylethanolamine backbone [endoplasmic reticulum membrane] + 0.254413 C16:1 chain [cytoplasm] + 0.282467 C18:1 chain [cytoplasm]
   Note: pseudo-reaction part of the SLIMEr formalism (PR #112); units in mg/gDWh

67. phosphatidylethanolamine (1-16:0, 2-18:1) [endoplasmic reticulum membrane] SLIME rxn (r_4001)
   phosphatidylethanolamine (1-16:0, 2-18:1) [endoplasmic reticulum membrane] -> 0.718008 phosphatidylethanolamine backbone [endoplasmic reticulum membrane] + 0.256429 C16:0 chain [cytoplasm] + 0.282467 C18:1 chain [cytoplasm]
   Note: pseudo-reaction part of the SLIMEr formalism (PR #112); units in mg/gDWh

68. phosphatidylethanolamine (1-16:1, 2-18:1) [endoplasmic reticulum membrane] SLIME rxn (r_4002)
   phosphatidylethanolamine (1-16:1, 2-18:1) [endoplasmic reticulum membrane] -> 0.715992 phosphatidylethanolamine backbone [endoplasmic reticulum membrane] + 0.254413 C16:1 chain [cytoplasm] + 0.282467 C18:1 chain [cytoplasm]
   Note: pseudo-reaction part of the SLIMEr formalism (PR #112); units in mg/gDWh

69. phosphatidylethanolamine (1-18:0, 2-18:1) [endoplasmic reticulum membrane] SLIME rxn (r_4003)
   phosphatidylethanolamine (1-18:0, 2-18:1) [endoplasmic reticulum membrane] -> 0.746062 phosphatidylethanolamine backbone [endoplasmic reticulum membrane] + 0.284483 C18:0 chain [cytoplasm] + 0.282467 C18:1 chain [cytoplasm]
   Note: pseudo-reaction part of the SLIMEr formalism (PR #112); units in mg/gDWh

70. phosphatidylethanolamine (1-18:1, 2-18:1) [endoplasmic reticulum membrane] SLIME rxn (r_4004)
   phosphatidylethanolamine (1-18:1, 2-18:1) [endoplasmic reticulum membrane] -> 0.744046 phosphatidylethanolamine backbone [endoplasmic reticulum membrane] + 0.564934 C18:1 chain [cytoplasm]
   Note: pseudo-reaction part of the SLIMEr formalism (PR #112); units in mg/gDWh

71. triglyceride (1-16:0, 2-16:1, 3-16:0) [endoplasmic reticulum membrane] SLIME rxn (r_4006)
   triglyceride (1-16:0, 2-16:1, 3-16:0) [endoplasmic reticulum membrane] -> 0.80532 triglyceride backbone [endoplasmic reticulum membrane] + 0.512858 C16:0 chain [cytoplasm] + 0.254413 C16:1 chain [cytoplasm]
   Note: pseudo-reaction part of the SLIMEr formalism (PR #112); units in mg/gDWh

72. triglyceride (1-16:0, 2-18:1, 3-16:0) [endoplasmic reticulum membrane] SLIME rxn (r_4007)
   triglyceride (1-16:0, 2-18:1, 3-16:0) [endoplasmic reticulum membrane] -> 0.833373 triglyceride backbone [endoplasmic reticulum membrane] + 0.512858 C16:0 chain [cytoplasm] + 0.282467 C18:1 chain [cytoplasm]
   Note: pseudo-reaction part of the SLIMEr formalism (PR #112); units in mg/gDWh

73. triglyceride (1-16:1, 2-16:1, 3-16:0) [endoplasmic reticulum membrane] SLIME rxn (r_4008)
   triglyceride (1-16:1, 2-16:1, 3-16:0) [endoplasmic reticulum membrane] -> 0.803304 triglyceride backbone [endoplasmic reticulum membrane] + 0.256429 C16:0 chain [cytoplasm] + 0.508826 C16:1 chain [cytoplasm]
   Note: pseudo-reaction part of the SLIMEr formalism (PR #112); units in mg/gDWh

74. triglyceride (1-16:1, 2-18:1, 3-16:0) [endoplasmic reticulum membrane] SLIME rxn (r_4009)
   triglyceride (1-16:1, 2-18:1, 3-16:0) [endoplasmic reticulum membrane] -> 0.831358 triglyceride backbone [endoplasmic reticulum membrane] + 0.256429 C16:0 chain [cytoplasm] + 0.254413 C16:1 chain [cytoplasm] + 0.282467 C18:1 chain [cytoplasm]
   Note: pseudo-reaction part of the SLIMEr formalism (PR #112); units in mg/gDWh

75. triglyceride (1-18:0, 2-16:1, 3-16:0) [endoplasmic reticulum membrane] SLIME rxn (r_4010)
   triglyceride (1-18:0, 2-16:1, 3-16:0) [endoplasmic reticulum membrane] -> 0.833373 triglyceride backbone [endoplasmic reticulum membrane] + 0.256429 C16:0 chain [cytoplasm] + 0.254413 C16:1 chain [cytoplasm] + 0.284483 C18:0 chain [cytoplasm]
   Note: pseudo-reaction part of the SLIMEr formalism (PR #112); units in mg/gDWh

76. triglyceride (1-18:0, 2-18:1, 3-16:0) [endoplasmic reticulum membrane] SLIME rxn (r_4011)
   triglyceride (1-18:0, 2-18:1, 3-16:0) [endoplasmic reticulum membrane] -> 0.861427 triglyceride backbone [endoplasmic reticulum membrane] + 0.256429 C16:0 chain [cytoplasm] + 0.284483 C18:0 chain [cytoplasm] + 0.282467 C18:1 chain [cytoplasm]
   Note: pseudo-reaction part of the SLIMEr formalism (PR #112); units in mg/gDWh

77. triglyceride (1-18:1, 2-16:1, 3-16:0) [endoplasmic reticulum membrane] SLIME rxn (r_4012)
   triglyceride (1-18:1, 2-16:1, 3-16:0) [endoplasmic reticulum membrane] -> 0.831358 triglyceride backbone [endoplasmic reticulum membrane] + 0.256429 C16:0 chain [cytoplasm] + 0.254413 C16:1 chain [cytoplasm] + 0.282467 C18:1 chain [cytoplasm]
   Note: pseudo-reaction part of the SLIMEr formalism (PR #112); units in mg/gDWh

78. triglyceride (1-18:1, 2-18:1, 3-16:0) [endoplasmic reticulum membrane] SLIME rxn (r_4013)
   triglyceride (1-18:1, 2-18:1, 3-16:0) [endoplasmic reticulum membrane] -> 0.859411 triglyceride backbone [endoplasmic reticulum membrane] + 0.256429 C16:0 chain [cytoplasm] + 0.564934 C18:1 chain [cytoplasm]
   Note: pseudo-reaction part of the SLIMEr formalism (PR #112); units in mg/gDWh

79. triglyceride (1-16:0, 2-16:1, 3-16:1) [endoplasmic reticulum membrane] SLIME rxn (r_4014)
   triglyceride (1-16:0, 2-16:1, 3-16:1) [endoplasmic reticulum membrane] -> 0.803304 triglyceride backbone [endoplasmic reticulum membrane] + 0.256429 C16:0 chain [cytoplasm] + 0.508826 C16:1 chain [cytoplasm]
   Note: pseudo-reaction part of the SLIMEr formalism (PR #112); units in mg/gDWh

80. triglyceride (1-16:0, 2-18:1, 3-16:1) [endoplasmic reticulum membrane] SLIME rxn (r_4015)
   triglyceride (1-16:0, 2-18:1, 3-16:1) [endoplasmic reticulum membrane] -> 0.831358 triglyceride backbone [endoplasmic reticulum membrane] + 0.256429 C16:0 chain [cytoplasm] + 0.254413 C16:1 chain [cytoplasm] + 0.282467 C18:1 chain [cytoplasm]
   Note: pseudo-reaction part of the SLIMEr formalism (PR #112); units in mg/gDWh

81. triglyceride (1-16:1, 2-16:1, 3-16:1) [endoplasmic reticulum membrane] SLIME rxn (r_4016)
   triglyceride (1-16:1, 2-16:1, 3-16:1) [endoplasmic reticulum membrane] -> 0.801288 triglyceride backbone [endoplasmic reticulum membrane] + 0.763239 C16:1 chain [cytoplasm]
   Note: pseudo-reaction part of the SLIMEr formalism (PR #112); units in mg/gDWh

82. triglyceride (1-16:1, 2-18:1, 3-16:1) [endoplasmic reticulum membrane] SLIME rxn (r_4017)
   triglyceride (1-16:1, 2-18:1, 3-16:1) [endoplasmic reticulum membrane] -> 0.829342 triglyceride backbone [endoplasmic reticulum membrane] + 0.508826 C16:1 chain [cytoplasm] + 0.282467 C18:1 chain [cytoplasm]
   Note: pseudo-reaction part of the SLIMEr formalism (PR #112); units in mg/gDWh

83. triglyceride (1-18:0, 2-16:1, 3-16:1) [endoplasmic reticulum membrane] SLIME rxn (r_4018)
   triglyceride (1-18:0, 2-16:1, 3-16:1) [endoplasmic reticulum membrane] -> 0.831358 triglyceride backbone [endoplasmic reticulum membrane] + 0.508826 C16:1 chain [cytoplasm] + 0.284483 C18:0 chain [cytoplasm]
   Note: pseudo-reaction part of the SLIMEr formalism (PR #112); units in mg/gDWh

84. triglyceride (1-18:0, 2-18:1, 3-16:1) [endoplasmic reticulum membrane] SLIME rxn (r_4019)
   triglyceride (1-18:0, 2-18:1, 3-16:1) [endoplasmic reticulum membrane] -> 0.859411 triglyceride backbone [endoplasmic reticulum membrane] + 0.254413 C16:1 chain [cytoplasm] + 0.284483 C18:0 chain [cytoplasm] + 0.282467 C18:1 chain [cytoplasm]
   Note: pseudo-reaction part of the SLIMEr formalism (PR #112); units in mg/gDWh

85. triglyceride (1-18:1, 2-16:1, 3-16:1) [endoplasmic reticulum membrane] SLIME rxn (r_4020)
   triglyceride (1-18:1, 2-16:1, 3-16:1) [endoplasmic reticulum membrane] -> 0.829342 triglyceride backbone [endoplasmic reticulum membrane] + 0.508826 C16:1 chain [cytoplasm] + 0.282467 C18:1 chain [cytoplasm]
   Note: pseudo-reaction part of the SLIMEr formalism (PR #112); units in mg/gDWh

86. triglyceride (1-18:1, 2-18:1, 3-16:1) [endoplasmic reticulum membrane] SLIME rxn (r_4021)
   triglyceride (1-18:1, 2-18:1, 3-16:1) [endoplasmic reticulum membrane] -> 0.857395 triglyceride backbone [endoplasmic reticulum membrane] + 0.254413 C16:1 chain [cytoplasm] + 0.564934 C18:1 chain [cytoplasm]
   Note: pseudo-reaction part of the SLIMEr formalism (PR #112); units in mg/gDWh

87. triglyceride (1-16:0, 2-16:1, 3-18:0) [endoplasmic reticulum membrane] SLIME rxn (r_4022)
   triglyceride (1-16:0, 2-16:1, 3-18:0) [endoplasmic reticulum membrane] -> 0.833373 triglyceride backbone [endoplasmic reticulum membrane] + 0.256429 C16:0 chain [cytoplasm] + 0.254413 C16:1 chain [cytoplasm] + 0.284483 C18:0 chain [cytoplasm]
   Note: pseudo-reaction part of the SLIMEr formalism (PR #112); units in mg/gDWh

88. triglyceride (1-16:0, 2-18:1, 3-18:0) [endoplasmic reticulum membrane] SLIME rxn (r_4023)
   triglyceride (1-16:0, 2-18:1, 3-18:0) [endoplasmic reticulum membrane] -> 0.861427 triglyceride backbone [endoplasmic reticulum membrane] + 0.256429 C16:0 chain [cytoplasm] + 0.284483 C18:0 chain [cytoplasm] + 0.282467 C18:1 chain [cytoplasm]
   Note: pseudo-reaction part of the SLIMEr formalism (PR #112); units in mg/gDWh

89. triglyceride (1-16:1, 2-16:1, 3-18:0) [endoplasmic reticulum membrane] SLIME rxn (r_4024)
   triglyceride (1-16:1, 2-16:1, 3-18:0) [endoplasmic reticulum membrane] -> 0.831358 triglyceride backbone [endoplasmic reticulum membrane] + 0.508826 C16:1 chain [cytoplasm] + 0.284483 C18:0 chain [cytoplasm]
   Note: pseudo-reaction part of the SLIMEr formalism (PR #112); units in mg/gDWh

90. triglyceride (1-16:1, 2-18:1, 3-18:0) [endoplasmic reticulum membrane] SLIME rxn (r_4025)
   triglyceride (1-16:1, 2-18:1, 3-18:0) [endoplasmic reticulum membrane] -> 0.859411 triglyceride backbone [endoplasmic reticulum membrane] + 0.254413 C16:1 chain [cytoplasm] + 0.284483 C18:0 chain [cytoplasm] + 0.282467 C18:1 chain [cytoplasm]
   Note: pseudo-reaction part of the SLIMEr formalism (PR #112); units in mg/gDWh

91. triglyceride (1-18:0, 2-16:1, 3-18:0) [endoplasmic reticulum membrane] SLIME rxn (r_4026)
   triglyceride (1-18:0, 2-16:1, 3-18:0) [endoplasmic reticulum membrane] -> 0.861427 triglyceride backbone [endoplasmic reticulum membrane] + 0.254413 C16:1 chain [cytoplasm] + 0.568965 C18:0 chain [cytoplasm]
   Note: pseudo-reaction part of the SLIMEr formalism (PR #112); units in mg/gDWh

92. triglyceride (1-18:0, 2-18:1, 3-18:0) [endoplasmic reticulum membrane] SLIME rxn (r_4027)
   triglyceride (1-18:0, 2-18:1, 3-18:0) [endoplasmic reticulum membrane] -> 0.889481 triglyceride backbone [endoplasmic reticulum membrane] + 0.568965 C18:0 chain [cytoplasm] + 0.282467 C18:1 chain [cytoplasm]
   Note: pseudo-reaction part of the SLIMEr formalism (PR #112); units in mg/gDWh

93. triglyceride (1-18:1, 2-16:1, 3-18:0) [endoplasmic reticulum membrane] SLIME rxn (r_4028)
   triglyceride (1-18:1, 2-16:1, 3-18:0) [endoplasmic reticulum membrane] -> 0.859411 triglyceride backbone [endoplasmic reticulum membrane] + 0.254413 C16:1 chain [cytoplasm] + 0.284483 C18:0 chain [cytoplasm] + 0.282467 C18:1 chain [cytoplasm]
   Note: pseudo-reaction part of the SLIMEr formalism (PR #112); units in mg/gDWh

94. triglyceride (1-18:1, 2-18:1, 3-18:0) [endoplasmic reticulum membrane] SLIME rxn (r_4029)
   triglyceride (1-18:1, 2-18:1, 3-18:0) [endoplasmic reticulum membrane] -> 0.887465 triglyceride backbone [endoplasmic reticulum membrane] + 0.284483 C18:0 chain [cytoplasm] + 0.564934 C18:1 chain [cytoplasm]
   Note: pseudo-reaction part of the SLIMEr formalism (PR #112); units in mg/gDWh

95. triglyceride (1-16:0, 2-16:1, 3-18:1) [endoplasmic reticulum membrane] SLIME rxn (r_4030)
   triglyceride (1-16:0, 2-16:1, 3-18:1) [endoplasmic reticulum membrane] -> 0.831358 triglyceride backbone [endoplasmic reticulum membrane] + 0.256429 C16:0 chain [cytoplasm] + 0.254413 C16:1 chain [cytoplasm] + 0.282467 C18:1 chain [cytoplasm]
   Note: pseudo-reaction part of the SLIMEr formalism (PR #112); units in mg/gDWh